Fatty acid biosynthesis in an organism or community that the file does not name
Subsystem of unknown_taxon_SEED_model (freiburgermsu/CommScores), a genome-scale metabolic model of an organism or community that the file does not name. It holds 35 reactions and 37 genes.
The model file names no subsystems; reactions are grouped by the subsystem or pathway that their identifiers have in BiGG, VMH, KEGG or MetaCyc, so a group may be only a fragment of its pathway.

reaction | equation | compartment | EC | gene rule | PMID
(3R)-3-Hydroxybutanoyl-[acyl-carrier-protein] hydro-lyase | (R)-3-Hydroxyoctanoyl-[acyl-carrier protein] ⇌ H2O + (2E)-Octenoyl-[acp] | cytosol | 2.3.1.85, 2.3.1.86, 4.2.1.58 | EA_S1_assembly.RAST.CDS.3652 or (EA_S1_assembly.RAST.CDS.2441 or EA_S1_assembly.RAST.CDS.2441_mRNA) | -
Octanoyl acyl carrier protein malonyl CoA C acyltransferasedecarboxylating oxoacyl and enoyl reducing | NADH + H+ + (2E)-Octenoyl-[acp] → NAD + Octanoyl-ACP | cytosol | 1.3.1.9, 2.3.1.86 | EA_S1_assembly.RAST.CDS.738 | -
Octanoyl acyl carrier protein malonyl acyl carrier protein C acyltransferase decarboxylating | Octanoyl-ACP + Malonyl-acyl-carrierprotein- → CO2 + 3-oxodecanoyl-acp + ACP | cytosol | 2.3.1.179, 2.3.1.180, 2.3.1.41 | (EA_S1_assembly.RAST.CDS.684 or EA_S1_assembly.RAST.CDS.684_mRNA) or (EA_S1_assembly.RAST.CDS.930 or EA_S1_assembly.RAST.CDS.930_mRNA) or (EA_S1_assembly.RAST.CDS.1735 or EA_S1_assembly.RAST.CDS.1735_mRNA or EA_S1_assembly.RAST.CDS.4284 or EA_S1_assembly.RAST.CDS.4284_mRNA or EA_S1_assembly.RAST.CDS.680 or EA_S1_assembly.RAST.CDS.680_mRNA) or EA_S1_assembly.RAST.CDS.2872 or EA_S1_assembly.RAST.CDS.2860 | -
(3R)-3-Hydroxydecanoyl-[acyl-carrier-protein]:NADP+ oxidoreductase | NADP + (R)-3-Hydroxydecanoyl-[acyl-carrier protein] ⇌ NADPH + H+ + 3-oxodecanoyl-acp | cytosol | 1.1.1.100, 2.3.1.85, 2.3.1.86 | (EA_S1_assembly.RAST.CDS.1851 or EA_S1_assembly.RAST.CDS.1851_mRNA) or EA_S1_assembly.RAST.CDS.682 or EA_S1_assembly.RAST.CDS.2874 | -
Acyl carrier protein acetyltransferase | CoA + H+ + hexadecanoyl-acp ⇌ Palmitoyl-CoA + ACP | cytosol | - | EA_S1_assembly.RAST.CDS.683 or EA_S1_assembly.RAST.CDS.683_mRNA | -
Malonyl CoA acyl carrier protein S malonyltransferase | H+ + Malonyl-CoA + ACP ⇌ CoA + Malonyl-acyl-carrierprotein- | cytosol | 2.3.1.39, 2.3.1.85, 2.3.1.86 | (EA_S1_assembly.RAST.CDS.683 or EA_S1_assembly.RAST.CDS.683_mRNA) and (EA_S1_assembly.RAST.CDS.2862 or EA_S1_assembly.RAST.CDS.2862_mRNA or EA_S1_assembly.RAST.CDS.2863 or EA_S1_assembly.RAST.CDS.2863_mRNA or EA_S1_assembly.RAST.CDS.681 or EA_S1_assembly.RAST.CDS.681_mRNA) | -
butyryl acyl carrier protein malonyl acyl carrier protein C acyltransferase decarboxylating | Butyryl-ACP + Malonyl-acyl-carrierprotein- → CO2 + 3-Oxohexanoyl-[acp] + ACP | cytosol | 2.3.1.179, 2.3.1.180, 2.3.1.41 | (EA_S1_assembly.RAST.CDS.684 or EA_S1_assembly.RAST.CDS.684_mRNA) or (EA_S1_assembly.RAST.CDS.930 or EA_S1_assembly.RAST.CDS.930_mRNA) or EA_S1_assembly.RAST.CDS.2875 or (EA_S1_assembly.RAST.CDS.1735 or EA_S1_assembly.RAST.CDS.1735_mRNA or EA_S1_assembly.RAST.CDS.4284 or EA_S1_assembly.RAST.CDS.4284_mRNA or EA_S1_assembly.RAST.CDS.680 or EA_S1_assembly.RAST.CDS.680_mRNA) or EA_S1_assembly.RAST.CDS.2872 or EA_S1_assembly.RAST.CDS.2860 | -
(3R)-3-Hydroxyhexanoyl-[acyl-carrier-protein]:NADP+ oxidoreductase | NADP + D-3-Hydroxyhexanoyl-[acp] ⇌ NADPH + 3-Oxohexanoyl-[acp] | cytosol | 1.1.1.100, 2.3.1.85, 2.3.1.86 | (EA_S1_assembly.RAST.CDS.1851 or EA_S1_assembly.RAST.CDS.1851_mRNA) or EA_S1_assembly.RAST.CDS.682 or EA_S1_assembly.RAST.CDS.2874 | -
acetyl-CoA:[acyl-carrier-protein] S-acetyltransferase | Acetyl-CoA + ACP ⇌ CoA + Acetyl-ACP | cytosol | 2.3.1.179, 2.3.1.180, 2.3.1.38 | EA_S1_assembly.RAST.CDS.2862 or EA_S1_assembly.RAST.CDS.2862_mRNA or EA_S1_assembly.RAST.CDS.2863 or EA_S1_assembly.RAST.CDS.2863_mRNA or EA_S1_assembly.RAST.CDS.681 or EA_S1_assembly.RAST.CDS.681_mRNA | -
Acyl acyl carrier protein malonyl acyl carrier protein C acyltransferase decarboxylating | Malonyl-acyl-carrierprotein- + Acetyl-ACP → CO2 + Acetoacetyl-ACP + ACP | cytosol | 2.3.1.179, 2.3.1.180, 2.3.1.41 | (EA_S1_assembly.RAST.CDS.684 or EA_S1_assembly.RAST.CDS.684_mRNA) or (EA_S1_assembly.RAST.CDS.930 or EA_S1_assembly.RAST.CDS.930_mRNA) or EA_S1_assembly.RAST.CDS.2875 or (EA_S1_assembly.RAST.CDS.1735 or EA_S1_assembly.RAST.CDS.1735_mRNA or EA_S1_assembly.RAST.CDS.4284 or EA_S1_assembly.RAST.CDS.4284_mRNA or EA_S1_assembly.RAST.CDS.680 or EA_S1_assembly.RAST.CDS.680_mRNA) or EA_S1_assembly.RAST.CDS.2872 or EA_S1_assembly.RAST.CDS.2860 | -
(3R)-3-Hydroxybutanoyl-[acyl-carrier protein]:NADP+ oxidoreductase | NADP + (R)-3-Hydroxybutanoyl-[acyl-carrier protein] ⇌ NADPH + Acetoacetyl-ACP | cytosol | 1.1.1.100, 2.3.1.85, 2.3.1.86 | (EA_S1_assembly.RAST.CDS.1851 or EA_S1_assembly.RAST.CDS.1851_mRNA) or EA_S1_assembly.RAST.CDS.682 or EA_S1_assembly.RAST.CDS.2874 | -
hexanoyl acyl carrier protein malonyl acyl carrier protein C acyltransferase decarboxylating | H+ + Hexanoyl-ACP + Malonyl-acyl-carrierprotein- → CO2 + 3-oxooctanoyl-acp + ACP | cytosol | 2.3.1.179, 2.3.1.180, 2.3.1.41 | (EA_S1_assembly.RAST.CDS.684 or EA_S1_assembly.RAST.CDS.684_mRNA) or (EA_S1_assembly.RAST.CDS.930 or EA_S1_assembly.RAST.CDS.930_mRNA) or EA_S1_assembly.RAST.CDS.2875 or (EA_S1_assembly.RAST.CDS.1735 or EA_S1_assembly.RAST.CDS.1735_mRNA or EA_S1_assembly.RAST.CDS.4284 or EA_S1_assembly.RAST.CDS.4284_mRNA or EA_S1_assembly.RAST.CDS.680 or EA_S1_assembly.RAST.CDS.680_mRNA) or EA_S1_assembly.RAST.CDS.2872 or EA_S1_assembly.RAST.CDS.2860 | -
(3R)-3-Hydroxyoctanoyl-[acyl-carrier-protein]:NADP+ oxidoreductase | NADP + (R)-3-Hydroxyoctanoyl-[acyl-carrier protein] ⇌ NADPH + H+ + 3-oxooctanoyl-acp | cytosol | 1.1.1.100, 2.3.1.85, 2.3.1.86 | (EA_S1_assembly.RAST.CDS.1851 or EA_S1_assembly.RAST.CDS.1851_mRNA) or EA_S1_assembly.RAST.CDS.682 or EA_S1_assembly.RAST.CDS.2874 | -
FabH | Acetyl-CoA + Malonyl-acyl-carrierprotein- → CoA + CO2 + Acetoacetyl-ACP | cytosol | 2.3.1.180 | EA_S1_assembly.RAST.CDS.684 | -
Decanoyl acyl carrier protein malonyl acyl carrier protein C acyltransferase decarboxylating | Decanoyl-ACP + Malonyl-acyl-carrierprotein- → CO2 + 3-oxododecanoyl-acp + ACP | cytosol | 2.3.1.179, 2.3.1.180, 2.3.1.41 | (EA_S1_assembly.RAST.CDS.684 or EA_S1_assembly.RAST.CDS.684_mRNA) or (EA_S1_assembly.RAST.CDS.930 or EA_S1_assembly.RAST.CDS.930_mRNA) or (EA_S1_assembly.RAST.CDS.1735 or EA_S1_assembly.RAST.CDS.1735_mRNA or EA_S1_assembly.RAST.CDS.4284 or EA_S1_assembly.RAST.CDS.4284_mRNA or EA_S1_assembly.RAST.CDS.680 or EA_S1_assembly.RAST.CDS.680_mRNA) or EA_S1_assembly.RAST.CDS.2872 or EA_S1_assembly.RAST.CDS.2860 | -
(3R)-3-Hydroxydodecanoyl-[acyl-carrier-protein]:NADP+ oxidoreductase | NADP + D-3-Hydroxydodecanoyl-[acp] ⇌ NADPH + 3-oxododecanoyl-acp | cytosol | 1.1.1.100, 2.3.1.85, 2.3.1.86 | (EA_S1_assembly.RAST.CDS.1851 or EA_S1_assembly.RAST.CDS.1851_mRNA) or EA_S1_assembly.RAST.CDS.682 | -
dodecanoyl acyl carrier protein malonyl acyl carrier protein C acyltransferase decarboxylating | Dodecanoyl-ACP + Malonyl-acyl-carrierprotein- → CO2 + 3-oxotetradecanoyl-acp + ACP | cytosol | 2.3.1.179, 2.3.1.180, 2.3.1.41 | (EA_S1_assembly.RAST.CDS.684 or EA_S1_assembly.RAST.CDS.684_mRNA) or (EA_S1_assembly.RAST.CDS.930 or EA_S1_assembly.RAST.CDS.930_mRNA) or (EA_S1_assembly.RAST.CDS.1735 or EA_S1_assembly.RAST.CDS.1735_mRNA or EA_S1_assembly.RAST.CDS.4284 or EA_S1_assembly.RAST.CDS.4284_mRNA or EA_S1_assembly.RAST.CDS.680 or EA_S1_assembly.RAST.CDS.680_mRNA) or EA_S1_assembly.RAST.CDS.2872 or EA_S1_assembly.RAST.CDS.2860 | -
3R 3 Hydroxytetradecanoyl acyl carrier protein NADP plus oxidoreductase | NADP + HMA ⇌ NADPH + 3-oxotetradecanoyl-acp | cytosol | 1.1.1.100, 2.3.1.85, 2.3.1.86 | (EA_S1_assembly.RAST.CDS.1851 or EA_S1_assembly.RAST.CDS.1851_mRNA) or EA_S1_assembly.RAST.CDS.682 | -
Tetradecanoyl acyl carrier protein malonyl acyl carrier protein C acyltransferase decarboxylating | Myristoyl-ACP + Malonyl-acyl-carrierprotein- → CO2 + 3-oxohexadecanoyl-acp + ACP | cytosol | 2.3.1.179, 2.3.1.180, 2.3.1.41 | (EA_S1_assembly.RAST.CDS.684 or EA_S1_assembly.RAST.CDS.684_mRNA) or (EA_S1_assembly.RAST.CDS.930 or EA_S1_assembly.RAST.CDS.930_mRNA) or EA_S1_assembly.RAST.CDS.2875 or (EA_S1_assembly.RAST.CDS.1735 or EA_S1_assembly.RAST.CDS.1735_mRNA or EA_S1_assembly.RAST.CDS.4284 or EA_S1_assembly.RAST.CDS.4284_mRNA or EA_S1_assembly.RAST.CDS.680 or EA_S1_assembly.RAST.CDS.680_mRNA) or EA_S1_assembly.RAST.CDS.2872 or EA_S1_assembly.RAST.CDS.2860 | -
(3R)-3-Hydroxypalmitoyl-[acyl-carrier-protein]:NADP+ oxidoreductase | NADP + R-3-hydroxypalmitoyl-acyl-carrierprotein- ⇌ NADPH + 3-oxohexadecanoyl-acp | cytosol | 1.1.1.100, 2.3.1.85, 2.3.1.86 | (EA_S1_assembly.RAST.CDS.1851 or EA_S1_assembly.RAST.CDS.1851_mRNA) or EA_S1_assembly.RAST.CDS.682 or EA_S1_assembly.RAST.CDS.2874 | -
(3R)-3-Hydroxybutanoyl-[acyl-carrier-protein] hydro-lyase | (R)-3-Hydroxybutanoyl-[acyl-carrier protein] ⇌ H2O + But-2-enoyl-[acyl-carrier protein] | cytosol | 4.2.1.58 | EA_S1_assembly.RAST.CDS.3652 or (EA_S1_assembly.RAST.CDS.2441 or EA_S1_assembly.RAST.CDS.2441_mRNA) | -
Butyryl acyl carrier protein malonyl CoA C acyltransferasedecarboxylating oxoacyl and enoyl reducing | NADH + 2 H+ + But-2-enoyl-[acyl-carrier protein] → NAD + Butyryl-ACP | cytosol | 1.3.1.9, 2.3.1.86 | EA_S1_assembly.RAST.CDS.738 | -
(3R)-3-Hydroxypalmitoyl-[acyl-carrier-protein] hydro-lyase | HMA ⇌ H2O + (2E)-Tetradecenoyl-[acp] | cytosol | 2.3.1.85, 2.3.1.86, 4.2.1.59 | EA_S1_assembly.RAST.CDS.3652 or (EA_S1_assembly.RAST.CDS.2441 or EA_S1_assembly.RAST.CDS.2441_mRNA) | -
Tetradecanoyl acyl carrier protein malonyl CoA C acyltransferasedecarboxylating oxoacyl and enoyl reducing | NADH + 2 H+ + (2E)-Tetradecenoyl-[acp] → NAD + Myristoyl-ACP | cytosol | 1.3.1.9, 2.3.1.86 | EA_S1_assembly.RAST.CDS.738 | -
(3R)-3-Hydroxybutanoyl-[acyl-carrier-protein] hydro-lyase | D-3-Hydroxyhexanoyl-[acp] ⇌ H2O + (2E)-Hexenoyl-[acp] | cytosol | 2.3.1.85, 2.3.1.86, 4.2.1.58 | EA_S1_assembly.RAST.CDS.3652 or (EA_S1_assembly.RAST.CDS.2441 or EA_S1_assembly.RAST.CDS.2441_mRNA) | -
Hexanoyl acyl carrier protein malonyl CoA C acyltransferasedecarboxylating oxoacyl and enoyl reducing | NADH + H+ + (2E)-Hexenoyl-[acp] → NAD + Hexanoyl-ACP | cytosol | 1.3.1.9, 2.3.1.86 | EA_S1_assembly.RAST.CDS.738 | -
Palmitate:CoA ligase (AMP-forming) | ATP + CoA + Palmitate → PPi + AMP + H+ + Palmitoyl-CoA | cytosol | 6.2.1.3 | EA_S1_assembly.RAST.CDS.1236 or EA_S1_assembly.RAST.CDS.1236_mRNA or EA_S1_assembly.RAST.CDS.215 or EA_S1_assembly.RAST.CDS.215_mRNA | -
(3R)-3-Hydroxybutanoyl-[acyl-carrier-protein] hydro-lyase | D-3-Hydroxydodecanoyl-[acp] ⇌ H2O + (2E)-Dodecenoyl-[acp] | cytosol | 2.3.1.85, 2.3.1.86, 4.2.1.58 | EA_S1_assembly.RAST.CDS.3652 or (EA_S1_assembly.RAST.CDS.2441 or EA_S1_assembly.RAST.CDS.2441_mRNA) | -
Dodecanoyl acyl carrier protein malonyl CoA C acyltransferasedecarboxylating oxoacyl and enoyl reducing | NADH + 2 H+ + (2E)-Dodecenoyl-[acp] → NAD + Dodecanoyl-ACP | cytosol | 1.3.1.9, 2.3.1.86 | EA_S1_assembly.RAST.CDS.738 | -
Acetyl-CoA:carbon-dioxide ligase (ADP-forming) | ATP + Acetyl-CoA + H2CO3 → ADP + Phosphate + H+ + Malonyl-CoA | cytosol | 6.4.1.2 | (EA_S1_assembly.RAST.CDS.2446 or EA_S1_assembly.RAST.CDS.2446_mRNA) or (EA_S1_assembly.RAST.CDS.916 or EA_S1_assembly.RAST.CDS.916_mRNA) | -
(3R)-3-Hydroxypalmitoyl-[acyl-carrier-protein] hydro-lyase | R-3-hydroxypalmitoyl-acyl-carrierprotein- ⇌ H2O + (2E)-Hexadecenoyl-[acp] | cytosol | 2.3.1.85, 2.3.1.86, 4.2.1.61 | EA_S1_assembly.RAST.CDS.3652 or (EA_S1_assembly.RAST.CDS.2441 or EA_S1_assembly.RAST.CDS.2441_mRNA) | -
Hexadecanoyl acyl carrier protein malonyl CoA C acyltransferasedecarboxylating oxoacyl and enoyl reducing | NADH + H+ + (2E)-Hexadecenoyl-[acp] → NAD + hexadecanoyl-acp | cytosol | 1.3.1.9, 2.3.1.86 | EA_S1_assembly.RAST.CDS.738 | -
(3R)-3-Hydroxybutanoyl-[acyl-carrier-protein] hydro-lyase | (R)-3-Hydroxydecanoyl-[acyl-carrier protein] ⇌ H2O + H+ + (2E)-Decenoyl-[acp] | cytosol | 2.3.1.85, 2.3.1.86, 4.2.1.58 | EA_S1_assembly.RAST.CDS.3652 or (EA_S1_assembly.RAST.CDS.2441 or EA_S1_assembly.RAST.CDS.2441_mRNA) | -
Decanoyl acyl carrier protein malonyl CoA C acyltransferasedecarboxylating oxoacyl and enoyl reducing | NADH + 2 H+ + (2E)-Decenoyl-[acp] → NAD + Decanoyl-ACP | cytosol | 1.3.1.9, 2.3.1.86 | EA_S1_assembly.RAST.CDS.738 | -
decenoyl-[acyl-carrier-protein] delta2-trans-delta3-cis-isomerase | (2E)-Decenoyl-[acp] ⇌ cis-3-Decenoyl-[acyl-carrier protein] | cytosol | 5.3.3.14 | EA_S1_assembly.RAST.CDS.3652 or EA_S1_assembly.RAST.CDS.3652 | -

Genes: EA_S1_assembly.RAST.CDS.3652, EA_S1_assembly.RAST.CDS.2441, EA_S1_assembly.RAST.CDS.2441_mRNA, EA_S1_assembly.RAST.CDS.684, EA_S1_assembly.RAST.CDS.684_mRNA, EA_S1_assembly.RAST.CDS.930, EA_S1_assembly.RAST.CDS.930_mRNA, EA_S1_assembly.RAST.CDS.2875, EA_S1_assembly.RAST.CDS.1735, EA_S1_assembly.RAST.CDS.1735_mRNA, EA_S1_assembly.RAST.CDS.4284, EA_S1_assembly.RAST.CDS.4284_mRNA, EA_S1_assembly.RAST.CDS.680, EA_S1_assembly.RAST.CDS.680_mRNA, EA_S1_assembly.RAST.CDS.2872, EA_S1_assembly.RAST.CDS.2860, EA_S1_assembly.RAST.CDS.738, EA_S1_assembly.RAST.CDS.683, EA_S1_assembly.RAST.CDS.683_mRNA, EA_S1_assembly.RAST.CDS.1851, EA_S1_assembly.RAST.CDS.1851_mRNA, EA_S1_assembly.RAST.CDS.682, EA_S1_assembly.RAST.CDS.2874, EA_S1_assembly.RAST.CDS.2862, EA_S1_assembly.RAST.CDS.2862_mRNA, EA_S1_assembly.RAST.CDS.2863, EA_S1_assembly.RAST.CDS.2863_mRNA, EA_S1_assembly.RAST.CDS.681, EA_S1_assembly.RAST.CDS.681_mRNA, EA_S1_assembly.RAST.CDS.1236, EA_S1_assembly.RAST.CDS.1236_mRNA, EA_S1_assembly.RAST.CDS.215, EA_S1_assembly.RAST.CDS.215_mRNA, EA_S1_assembly.RAST.CDS.2446, EA_S1_assembly.RAST.CDS.2446_mRNA, EA_S1_assembly.RAST.CDS.916, EA_S1_assembly.RAST.CDS.916_mRNA